levopimaric acid biosynthesis in an organism or community that the file does not name
Subsystem of metaCyc (sthiele/pyasp), a genome-scale metabolic model of an organism or community that the file does not name. It holds 5 reactions.
The model file names no subsystems; reactions are grouped by the subsystem or pathway that their identifiers have in BiGG, VMH, KEGG or MetaCyc, so a group may be only a fragment of its pathway.

1. Copalyl-diphosphate diphosphate-lyase (cyclizing) (RXN-8511)
   (+)-copalyl diphosphate: C20H33O7P2 <-> levopimaradiene: C20H32 + diphosphate: HO7P2  (CCO-CYTOSOL)

2. RXN-8515
   H+: H + levopimaradiene: C20H32 + NADPH: C21H26N7O17P3 + oxygen: O2 <-> levopimaradienol: C20H32O + NADP+: C21H25N7O17P3 + H2O: H2O  (CCO-CYTOSOL)

3. RXN-8517
   H+: H + levopimaradienol: C20H32O + NADPH: C21H26N7O17P3 + oxygen: O2 <-> levopiramadiene-diol: C20H32O2 + NADP+: C21H25N7O17P3 + H2O: H2O  (CCO-CYTOSOL)

4. RXN-8516
   levopiramadiene-diol: C20H32O2 <-> levopimaradienal: C20H30O + H2O: H2O  (CCO-CYTOSOL)

5. RXN-8518
   levopimaradienal: C20H30O + NADPH: C21H26N7O17P3 + oxygen: O2 <-> levopimaric acid: C20H29O2 + NADP+: C21H25N7O17P3 + H2O: H2O  (CCO-CYTOSOL)